Vitamin B6 metabolism in Weissella cibaria
Subsystem of 137591.34 (emmamglass/ProbioticsAndWomensHealth), a genome-scale metabolic model of Weissella cibaria. It holds 6 reactions and 5 genes.
The model file names no subsystems; reactions are grouped by the subsystem or pathway that their identifiers have in BiGG, VMH, KEGG or MetaCyc, so a group may be only a fragment of its pathway.
Identifiers like acm:AciX9_3274 are KEGG genes, often of other species, which seem to stand in for this genome's matching genes.

1. PYRIDOXINE-4-DEHYDROGENASE-RXN, EC 1.1.1.65
   Pyridoxol + NADP <=> Pyridoxal + NADPH + H+  (cytosol)
   Genes: acm:AciX9_3274 or rru:Rru_A1059 or lxl:KDY119_02754

2. Rxnbwi-11.D, EC 2.7.1.35
   ATP + Pyridoxal <=> Pyridoxal phosphate + ADP + H+  (cytosol)
   Genes: wcb:AO080_08680

3. NAD-dependent threonine 4-phosphate dehydrogenase, EC 1.1.1.262
   4-(Phosphonooxy)-threonine + NAD <=> 2-Amino-3-oxo-4-phosphonooxybutyrate + NADH + H+  (cytosol)
   Genes: rhj:HZY79_12550

4. rxn05116
   H+ + 2-Amino-3-oxo-4-phosphonooxybutyrate => 3-Amino-2-oxopropyl phosphate + CO2  (cytosol)
   Genes: rhj:HZY79_12550

5. 2.7.1.35 (Plastidal), EC 2.7.1.-
   ATP + Pyridoxol <=> Pyridoxine phosphate + ADP + H+  (cytosol)
   Genes: wcb:AO080_08680

6. 2.7.1.35 (Plastidal)
   PM + ATP <=> Pyridoxamine phosphate + ADP + H+  (cytosol)
   Genes: wcb:AO080_08680